One subsystem of Generated by homology with MetaCyc database (JunGeng/Microbiota-D3), a genome-scale metabolic model of Pseudoflavonifractor capillosus ATCC 29799: 5 reactions and 7 genes.

reaction | equation | compartment | EC | gene rule | PMID
guanine deaminase | guanine + H+ + H2O → ammonium + xanthine | system | 3.5.4.3 | WP_040646640.1 | -
xanthine:NAD+ oxidoreductase;xanthine dehydrogenase | NAD+ + H2O + xanthine ⇌ NADH + H+ + urate | system | 1.17.1.4 | WP_006572137.1 or WP_006572138.1 or WP_006572139.1 | -
acetate kinase | acetate + ATP ⇌ acetyl phosphate + ADP | system | 2.7.2.1 | WP_006572102.1 or WP_006572644.1 | -
hypoxanthine hydroxylase;hypoxanthine dehydrogenase | hypoxanthine + NAD+ + H2O → NADH + H+ + xanthine | system | 1.17.1.4 | WP_006572137.1 or WP_006572138.1 or WP_006572139.1 | -
methenyl tetrahydrofolate cyclohydrolase;methenyltetrahydrofolate cyclohydrolase;5,10-methenyltetrahydrofolate 5-hydrolase (decyclizing);5,10-methenyl-tetrahydropteroyl-[gamma-Glu] 5-hydrolase (decyclizing) | 5-10-METHENYL-THF-GLU-N + H2O ⇌ FORMYL-THF-GLU-N + H+ | system | 3.5.4.9 | WP_006572619.1 | -

Subsystem: purine nucleobases degradation I (anaerobic)